Chloroalkane and chloroalkene degradation in Actinomyces gerencseriae DSM 6844
Subsystem of 1120943.3 (emmamglass/ProbioticsAndWomensHealth), a genome-scale metabolic model of Actinomyces gerencseriae DSM 6844. It holds 3 reactions and 5 genes.
The model file names no subsystems; reactions are grouped by the subsystem or pathway that their identifiers have in BiGG, VMH, KEGG or MetaCyc, so a group may be only a fragment of its pathway.
Gene identifiers with a prefix, such as rpt:Rpal_2597, appear to be sequence matches in KEGG and can belong to other species.

- Ethyne + H2O + ATP + H+ + Reducedferredoxin <=> Ethylene + ADP + Phosphate + Oxidizedferredoxin in the cytosol. Reduced Ferredoxin:Acetylene Oxidoreductase (Atp-Hydrolysing) (EC 1.18.6.1), encoded by rpt:Rpal_2597 or rsq:Rsph17025_0774 or rva:Rvan_3556.
- 1,2-Ethanediol => Ethylene oxide + H2O in the cytosol. ethylene oxide hydrolase (EC 3.3.2.10), encoded by tbh:Tbon_07320.
- cis-3-Chloro-2-propene-1-ol + NAD <=> cis-3-Chloroallyl aldehyde + NADH + H+ in the cytosol. cis-3-Chloro-2-propene-1-ol:NAD+ oxidoreductase (EC 1.1.1.1), encoded by blo:BL1090.